Pathway: Microbial metabolism in diverse environments - Gemmatimonas aurantiaca (part 2 of 2)
KEGG pathway gau01120
Organism: Gemmatimonas aurantiaca (Prokaryotes > Bacteria > Gemmatimonadota > Gemmatimonas)
Genes are placed on KEGG's reference pathway by orthology. The organism may not use every step.

## Further reactions
  L-Glutamate <=> L-Glutamyl-tRNA(Glu). tRNA(Glu) + L-Glutamate + ATP <=> L-Glutamyl-tRNA(Glu) + Diphosphate + AMP (R05578, EC 6.1.1.17). Catalysed by glutamyl-tRNA synthetase: gltX (GAU_1259).
  L-Glutamyl-tRNA(Glu) <=> (S)-4-Amino-5-oxopentanoate. L-Glutamyl-tRNA(Glu) + NADPH + H+ <=> (S)-4-Amino-5-oxopentanoate + tRNA(Glu) + NADP+ (R04109, EC 1.2.1.70). Catalysed by glutamyl-tRNA reductase: hemA (GAU_2782).
  (S)-4-Amino-5-oxopentanoate <=> 5-Aminolevulinate. 5-Aminolevulinate <=> (S)-4-Amino-5-oxopentanoate (R02272, EC 5.4.3.8). Catalysed by glutamate-1-semialdehyde 2,1-aminomutase: hemL (GAU_1175), GAU_2040.
  5-Aminolevulinate <=> Porphobilinogen. 2 5-Aminolevulinate <=> Porphobilinogen + 2 H2O (R00036, EC 4.2.1.24). Catalysed by porphobilinogen synthase: hemB (GAU_2593).
  Porphobilinogen <=> Hydroxymethylbilane. 4 Porphobilinogen + H2O <=> Hydroxymethylbilane + 4 Ammonia (R00084, EC 2.5.1.61). Catalysed by hydroxymethylbilane synthase: hemC (GAU_2594).
  Hydroxymethylbilane <=> Uroporphyrinogen III. Hydroxymethylbilane <=> Uroporphyrinogen III + H2O (R03165, EC 4.2.1.75). Catalysed by uroporphyrinogen-III synthase: hemD (GAU_2595).
  Isocitrate <=> 2-Oxoglutarate. Isocitrate + NAD+ <=> 2-Oxoglutarate + CO2 + NADH + H+ (R00709, EC 1.1.1.41). Catalysed by isocitrate dehydrogenase (NAD+): icd (GAU_2477).
  3-Phospho-D-glycerate <=> 3-Phosphonooxypyruvate. 3-Phospho-D-glycerate + NAD+ <=> 3-Phosphonooxypyruvate + NADH + H+ (R01513, EC 1.1.1.95). Catalysed by D-3-phosphoglycerate dehydrogenase / 2-oxoglutarate reductase: serA (GAU_0195).
  D-Fructose 6-phosphate <=> D-Fructose 1,6-bisphosphate. Diphosphate + D-Fructose 6-phosphate <=> Orthophosphate + D-Fructose 1,6-bisphosphate (R00764, EC 2.7.1.90). Catalysed by ATP-dependent phosphofructokinase / diphosphate-dependent phosphofructokinase: GAU_2768.
  D-Ribose 5-phosphate <=> 5-Phospho-alpha-D-ribose 1-diphosphate. ATP + D-Ribose 5-phosphate <=> AMP + 5-Phospho-alpha-D-ribose 1-diphosphate (R01049, EC 2.7.6.1). Catalysed by ribose-phosphate pyrophosphokinase: prs (GAU_1219).
  D-Lysine <=> 6-Amino-2-oxohexanoate. D-Lysine + 2-Oxo acid <=> 6-Amino-2-oxohexanoate + D-Amino acid (R02851, EC 2.6.1.21). Catalysed by D-alanine transaminase: GAU_2719.
  L-Serine <=> O-Acetyl-L-serine. L-Serine + Acetyl-CoA <=> O-Acetyl-L-serine + CoA (R00586, EC 2.3.1.30). Catalysed by serine O-acetyltransferase: cysE (GAU_0284).
  Hydrogen sulfide + O-Acetyl-L-serine <=> Acetate + L-Cysteine. O-Acetyl-L-serine + Hydrogen sulfide <=> L-Cysteine + Acetate (R00897, EC 2.5.1.47). Catalysed by cysteine synthase: cysK (GAU_0285).
  L-Serine <=> 5,10-Methylenetetrahydromethanopterin. L-Serine + 5,6,7,8-Tetrahydromethanopterin <=> 5,10-Methylenetetrahydromethanopterin + Glycine + H2O (R09099, EC 2.1.2.1). Catalysed by glycine hydroxymethyltransferase: glyA.
  2-Phospho-D-glycerate <=> 3-Phospho-D-glycerate (R01518, EC 5.4.2.12). Catalysed by 2,3-bisphosphoglycerate-independent phosphoglycerate mutase: gpm (GAU_2458).
  alpha-D-Glucose 6-phosphate <=> beta-D-Fructose 6-phosphate (R02740, EC 5.3.1.9). Catalysed by glucose-6-phosphate isomerase: pgi.
  Homogentisate <=> 4-Maleylacetoacetate. Homogentisate + Oxygen <=> 4-Maleylacetoacetate (R02519, EC 1.13.11.5). Catalysed by homogentisate 1,2-dioxygenase: hmgA (GAU_2122).
  4-Hydroxybenzoate <=> Phenol. 4-Hydroxybenzoate <=> Phenol + CO2 (R01238, EC 4.1.1.61). Catalysed by flavin prenyltransferase: GAU_2438.
  Formate <=> CO2. Formate + NAD+ <=> H+ + CO2 + NADH (R00519, EC 1.17.1.9). Catalysed by formate dehydrogenase major subunit: fdsA (GAU_2385); formate dehydrogenase iron-sulfur subunit: fdsB (GAU_2384); formate dehydrogenase subunit delta: fdsD (GAU_2387); formate dehydrogenase subunit gamma: fdsG (GAU_2383).
  4-Hydroxybenzoate <=> 4-Hydroxybenzoyl-CoA. 4-Hydroxybenzoyl-CoA + H2O <=> 4-Hydroxybenzoate + CoA (R01301, EC 3.1.2.23). Catalysed by 4-hydroxybenzoyl-CoA thioesterase: GAU_3270.
  2,3-Dihydroxytoluene <=> 2-Hydroxy-6-keto-2,4-heptadienoate. 2,3-Dihydroxytoluene + Oxygen <=> 2-Hydroxy-6-keto-2,4-heptadienoate (R04089, EC 1.13.11.2). Catalysed by catechol 2,3-dioxygenase: GAU_2905.
  L-Aspartate 4-semialdehyde <=> (2S,4S)-4-Hydroxy-2,3,4,5-tetrahydrodipicolinate. L-Aspartate 4-semialdehyde + Pyruvate <=> (2S,4S)-4-Hydroxy-2,3,4,5-tetrahydrodipicolinate + H2O (R10147, EC 4.3.3.7). Catalysed by 4-hydroxy-tetrahydrodipicolinate synthase: dapA (GAU_1792).
  L-2,4-Diaminobutanoate <=> 1,3-Diaminopropane. L-2,4-Diaminobutanoate <=> 1,3-Diaminopropane + CO2 (R07650, EC 4.1.1.86). Catalysed by L-2,4-diaminobutyrate decarboxylase: GAU_3583.
  3-Hydroxypimeloyl-CoA <=> 3-Oxopimeloyl-CoA. 3-Hydroxypimeloyl-CoA + NAD+ <=> 3-Oxopimeloyl-CoA + NADH + H+ (R05305, EC 1.1.1.35). Catalysed by 3-hydroxyacyl-CoA dehydrogenase / enoyl-CoA hydratase / 3-hydroxybutyryl-CoA epimerase: fadJ; 3-hydroxyacyl-CoA dehydrogenase: GAU_2755.
  3-Oxopimeloyl-CoA <=> Glutaryl-CoA. 3-Oxopimeloyl-CoA + CoA <=> Glutaryl-CoA + Acetyl-CoA (R05586, EC 2.3.1.16). Catalysed by acetyl-CoA acyltransferase: GAU_2756, fadI.
  Ammonia <=> L-Glutamine. ATP + L-Glutamate + Ammonia <=> ADP + Orthophosphate + L-Glutamine (R00253, EC 6.3.1.2). Catalysed by glutamine synthetase: glnA (GAU_0202), glnN (GAU_0244).
  Acrylic acid <=> Acrylamide. Acrylic acid + Ammonia <=> Acrylamide + H2O (R05551, EC 3.5.1.4). Catalysed by amidase: GAU_0235, GAU_1039, GAU_2302, GAU_2554.
  3'-Phosphoadenylyl sulfate <=> Adenylyl sulfate. 3'-Phosphoadenylyl sulfate + H2O <=> Adenylyl sulfate + Orthophosphate (R00508, EC 3.1.3.7). Catalysed by bifunctional oligoribonuclease and PAP phosphatase NrnA: GAU_2449.
  O-Succinyl-L-homoserine + Hydrogen sulfide <=> L-Homocysteine + Succinate (R01288, EC 2.5.1.48, 2.5.1.-). Catalysed by cystathionine gamma-synthase: metB (GAU_3167); O-succinylhomoserine sulfhydrylase: GAU_2159, metZ (GAU_2421).
  Anthranilate <=> Anthraniloyl-CoA. ATP + Anthranilate + CoA <=> AMP + Diphosphate + Anthraniloyl-CoA (R00982, EC 6.2.1.32). Catalysed by 2-aminobenzoate-CoA ligase: GAU_3271.
  Anthraniloyl-CoA <=> 2-Amino-5-oxocyclohex-1-enecarbonyl-CoA. Anthraniloyl-CoA + Oxygen + 2 NADH + 2 H+ <=> 2-Amino-5-oxocyclohex-1-enecarbonyl-CoA + H2O + 2 NAD+ (R03998, EC 1.14.13.40). Catalysed by anthraniloyl-CoA monooxygenase: GAU_3276.
  Anthraniloyl-CoA <=> 2-Amino-5-oxocyclohex-1-enecarbonyl-CoA. Anthraniloyl-CoA + Oxygen + 2 NADPH + 2 H+ <=> 2-Amino-5-oxocyclohex-1-enecarbonyl-CoA + H2O + 2 NADP+ (R03999, EC 1.14.13.40). Catalysed by anthraniloyl-CoA monooxygenase: GAU_3276.
  Thiosulfate <=> Sulfite. Thiosulfate + Cyanide ion <=> Sulfite + Thiocyanate (R01931, EC 2.8.1.1). Catalysed by thiosulfate/3-mercaptopyruvate sulfurtransferase: GAU_0106, GAU_2813, GAU_3233.
  UDP-glucose <=> UDP-glucuronate. UDP-glucose + H2O + 2 NAD+ <=> UDP-glucuronate + 2 NADH + 2 H+ (R00286, EC 1.1.1.22). Catalysed by UDPglucose 6-dehydrogenase: ugd (GAU_2707).
  O-Phospho-L-serine <=> L-Serine. O-Phospho-L-serine + H2O <=> L-Serine + Orthophosphate (R00582, EC 3.1.3.3). Catalysed by phosphoserine phosphatase: GAU_0193.
  Ethanol <=> Acetaldehyde. Ethanol + NADP+ <=> Acetaldehyde + NADPH + H+ (R00746, EC 1.1.1.2). Catalysed by alcohol dehydrogenase (NADP+): adh (GAU_0954), adh (GAU_3118).
  Ethanol <=> Acetaldehyde. Ethanol + NAD+ <=> Acetaldehyde + NADH + H+ (R00754, EC 1.1.1.1). Catalysed by alcohol dehydrogenase, propanol-preferring: adh (GAU_2688).
  D-Fructose 1-phosphate <=> Glycerone phosphate. D-Fructose 1-phosphate <=> Glycerone phosphate + D-Glyceraldehyde (R02568, EC 4.1.2.13). Catalysed by fructose-bisphosphate aldolase, class II: GAU_1107.
  beta-D-Glucose <=> beta-D-Glucose 6-phosphate. ATP + beta-D-Glucose <=> ADP + beta-D-Glucose 6-phosphate (R01600, EC 2.7.1.2). Catalysed by glucokinase: glk (GAU_2154).
  alpha-D-Glucose <=> alpha-D-Glucose 6-phosphate. ATP + alpha-D-Glucose <=> ADP + alpha-D-Glucose 6-phosphate (R01786, EC 2.7.1.2). Catalysed by glucokinase: glk.
  D-Glucose 1-phosphate <=> alpha-D-Glucose 6-phosphate (R00959, EC 5.4.2.2). Catalysed by phosphoglucomutase: pgm (GAU_2920); phosphomannomutase / phosphoglucomutase: manB (GAU_1648).
  Pyridoxamine <=> Pyridoxal. Pyridoxamine + H2O + Oxygen <=> Pyridoxal + Ammonia + Hydrogen peroxide (R01710, EC 1.4.3.5). Catalysed by pyridoxamine 5'-phosphate oxidase: pdxH (GAU_2845).
  Pyridoxine <=> Pyridoxal. Pyridoxine + Oxygen <=> Pyridoxal + Hydrogen peroxide (R01711, EC 1.4.3.5). Catalysed by pyridoxamine 5'-phosphate oxidase: pdxH.
  O-Phospho-L-homoserine <=> L-Threonine. O-Phospho-L-homoserine + H2O <=> L-Threonine + Orthophosphate (R01466, EC 4.2.3.1). Catalysed by threonine synthase: thrC (GAU_1368), GAU_1599.
  L-Threonine <=> Glycine. L-Threonine <=> Glycine + Acetaldehyde (R00751, EC 4.1.2.48). Catalysed by threonine aldolase: GAU_1110.
  L-Homoserine <=> L-Aspartate 4-semialdehyde. L-Homoserine + NAD+ <=> L-Aspartate 4-semialdehyde + NADH + H+ (R01773, EC 1.1.1.3). Catalysed by bifunctional aspartokinase / homoserine dehydrogenase 1: GAU_1367.
  L-Homoserine <=> L-Aspartate 4-semialdehyde. L-Homoserine + NADP+ <=> L-Aspartate 4-semialdehyde + NADPH + H+ (R01775, EC 1.1.1.3). Catalysed by bifunctional aspartokinase / homoserine dehydrogenase 1: GAU_1367.
  L-Homoserine <=> O-Succinyl-L-homoserine. Succinyl-CoA + L-Homoserine <=> CoA + O-Succinyl-L-homoserine (R01777, EC 2.3.1.46). Catalysed by homoserine O-acetyltransferase/O-succinyltransferase: metX_hom (GAU_2223), GAU_2649.
  (4R,7R)-4-Isopropenyl-7-methyl-2-oxo-oxepanone <=> (3R)-6-Hydroxy-3-isopropenyl-heptanoate. (4R,7R)-4-Isopropenyl-7-methyl-2-oxo-oxepanone + H2O <=> (3R)-6-Hydroxy-3-isopropenyl-heptanoate (R06390, EC 3.1.1.83). Catalysed by epsilon-lactone hydrolase: GAU_2134.
  epsilon-Caprolactone <=> 6-Hydroxyhexanoic acid. epsilon-Caprolactone + H2O <=> 6-Hydroxyhexanoic acid (R03751, EC 3.1.1.83). Catalysed by epsilon-lactone hydrolase: GAU_2134.
  N-Succinyl-LL-2,6-diaminoheptanedioate <=> LL-2,6-Diaminoheptanedioate. N-Succinyl-LL-2,6-diaminoheptanedioate + H2O <=> Succinate + LL-2,6-Diaminoheptanedioate (R02734, EC 3.5.1.18). Catalysed by succinyl-diaminopimelate desuccinylase: GAU_3549.
  LL-2,6-Diaminoheptanedioate <=> meso-2,6-Diaminoheptanedioate (R02735, EC 5.1.1.7). Catalysed by diaminopimelate epimerase: dapE (GAU_1611).
  meso-2,6-Diaminoheptanedioate <=> L-Lysine. meso-2,6-Diaminoheptanedioate <=> L-Lysine + CO2 (R00451, EC 4.1.1.20). Catalysed by diaminopimelate decarboxylase: lysA (GAU_1752).
  L-Fuculose 1-phosphate <=> (S)-Lactaldehyde + Glycerone phosphate. L-Fuculose 1-phosphate <=> Glycerone phosphate + (S)-Lactaldehyde (R02262, EC 4.1.2.17). Catalysed by L-fuculose-phosphate aldolase: GAU_1517.
  2-Carboxy-2,5-dihydro-5-oxofuran-2-acetate <=> 2-Oxo-2,3-dihydrofuran-5-acetate. 2-Carboxy-2,5-dihydro-5-oxofuran-2-acetate <=> 2-Oxo-2,3-dihydrofuran-5-acetate + CO2 (R03470, EC 4.1.1.44). Catalysed by 4-carboxymuconolactone decarboxylase: GAU_1903.
  D-Allose 6-phosphate <=> D-Allulose 6-phosphate (R09030, EC 5.3.1.6). Catalysed by ribose 5-phosphate isomerase B: rpiB.
  7-Methyl-3-oxo-6-octenoyl-CoA <=> 5-Methylhex-4-enoyl-CoA + Acetyl-CoA. 7-Methyl-3-oxo-6-octenoyl-CoA + CoA <=> 5-Methylhex-4-enoyl-CoA + Acetyl-CoA (R08091, EC 2.3.1.16). Catalysed by acetyl-CoA acyltransferase: GAU_2756, fadI.
  (2E)-5-Methylhexa-2,4-dienoyl-CoA <=> 3-Hydroxy-5-methylhex-4-enoyl-CoA. (2E)-5-Methylhexa-2,4-dienoyl-CoA + H2O <=> 3-Hydroxy-5-methylhex-4-enoyl-CoA (R08093, EC 4.2.1.17). Catalysed by 3-hydroxyacyl-CoA dehydrogenase / enoyl-CoA hydratase / 3-hydroxybutyryl-CoA epimerase: fadJ.
  3-Hydroxy-5-methylhex-4-enoyl-CoA <=> 5-Methyl-3-oxo-4-hexenoyl-CoA. 3-Hydroxy-5-methylhex-4-enoyl-CoA + NAD+ <=> 5-Methyl-3-oxo-4-hexenoyl-CoA + NADH + H+ (R08094, EC 1.1.1.35). Catalysed by 3-hydroxyacyl-CoA dehydrogenase / enoyl-CoA hydratase / 3-hydroxybutyryl-CoA epimerase: fadJ.
  5-Methyl-3-oxo-4-hexenoyl-CoA <=> 3-Methylcrotonyl-CoA. 5-Methyl-3-oxo-4-hexenoyl-CoA + CoA <=> 3-Methylcrotonyl-CoA + Acetyl-CoA (R08095, EC 2.3.1.16). Catalysed by acetyl-CoA acyltransferase: GAU_2756, fadI.
  2,3,4,5-Tetrahydrodipicolinate <=> (2S,4S)-4-Hydroxy-2,3,4,5-tetrahydrodipicolinate. 2,3,4,5-Tetrahydrodipicolinate + NAD+ + H2O <=> (2S,4S)-4-Hydroxy-2,3,4,5-tetrahydrodipicolinate + NADH + H+ (R04198, EC 1.17.1.8). Catalysed by 4-hydroxy-tetrahydrodipicolinate reductase: dapB (GAU_1793).
  2,3,4,5-Tetrahydrodipicolinate <=> (2S,4S)-4-Hydroxy-2,3,4,5-tetrahydrodipicolinate. 2,3,4,5-Tetrahydrodipicolinate + NADP+ + H2O <=> (2S,4S)-4-Hydroxy-2,3,4,5-tetrahydrodipicolinate + NADPH + H+ (R04199, EC 1.17.1.8). Catalysed by 4-hydroxy-tetrahydrodipicolinate reductase: dapB.
  Protoanemonin <=> cis-Acetylacrylate. Protoanemonin + H2O <=> cis-Acetylacrylate (R05510, EC 3.1.1.45). Catalysed by carboxymethylenebutenolidase: GAU_1240, GAU_2194, GAU_3195.
  2,3,4,5-Tetrahydrodipicolinate <=> N-Succinyl-2-L-amino-6-oxoheptanedioate. Succinyl-CoA + 2,3,4,5-Tetrahydrodipicolinate + H2O <=> CoA + N-Succinyl-2-L-amino-6-oxoheptanedioate (R04365, EC 2.3.1.117). Catalysed by 2,3,4,5-tetrahydropyridine-2,6-dicarboxylate N-succinyltransferase: dapD (GAU_1791).
  N-Succinyl-LL-2,6-diaminoheptanedioate <=> N-Succinyl-2-L-amino-6-oxoheptanedioate. N-Succinyl-LL-2,6-diaminoheptanedioate + 2-Oxoglutarate <=> N-Succinyl-2-L-amino-6-oxoheptanedioate + L-Glutamate (R04475, EC 2.6.1.17). Catalysed by acetylornithine/N-succinyldiaminopimelate aminotransferase: argD (GAU_0159).
  cis-4-Carboxymethylenebut-2-en-4-olide <=> 2-Maleylacetate. cis-4-Carboxymethylenebut-2-en-4-olide + H2O <=> 2-Maleylacetate (R03893, EC 3.1.1.45). Catalysed by carboxymethylenebutenolidase: GAU_1240, GAU_2194, GAU_3195.
  3-Sulfocatechol <=> 2-Hydroxymuconate. 3-Sulfocatechol + Oxygen + H2O <=> 2-Hydroxymuconate + Sulfite (R07795, EC 1.13.11.2). Catalysed by catechol 2,3-dioxygenase: GAU_2905.
  1,2-Dichloroethane <=> 2-Chloroethanol. 1,2-Dichloroethane + H2O <=> 2-Chloroethanol + Hydrochloric acid (R05284, EC 3.8.1.5). Catalysed by haloalkane dehalogenase: GAU_1241.
  Chloroacetaldehyde <=> Chloroacetic acid. Chloroacetaldehyde + NAD+ + H2O <=> Chloroacetic acid + NADH + H+ (R05286, EC 1.2.1.3). Catalysed by aldehyde dehydrogenase (NAD+): GAU_2061, GAU_3382.
  trans-1,3-Dichloropropene <=> trans-3-Chloro-2-propene-1-ol. trans-1,3-Dichloropropene + H2O <=> trans-3-Chloro-2-propene-1-ol + Hydrochloric acid (R05367, EC 3.8.1.5). Catalysed by haloalkane dehalogenase: GAU_1241.
  trans-3-Chloro-2-propene-1-ol <=> trans-3-Chloroallyl aldehyde. trans-3-Chloro-2-propene-1-ol + NAD+ <=> trans-3-Chloroallyl aldehyde + NADH + H+ (R05233, EC 1.1.1.1). Catalysed by alcohol dehydrogenase, propanol-preferring: adh.
  trans-3-Chloroallyl aldehyde <=> trans-3-Chloroacrylic acid. trans-3-Chloroallyl aldehyde + H2O <=> trans-3-Chloroacrylic acid + 2 H+ (R05237, EC 1.2.1.3). Catalysed by aldehyde dehydrogenase (NAD+): GAU_2061, GAU_3382.
  cis-1,3-Dichloropropene <=> cis-3-Chloro-2-propene-1-ol. cis-1,3-Dichloropropene + H2O <=> cis-3-Chloro-2-propene-1-ol + Hydrochloric acid (R05368, EC 3.8.1.5). Catalysed by haloalkane dehalogenase: GAU_1241.
  cis-3-Chloro-2-propene-1-ol <=> cis-3-Chloroallyl aldehyde. cis-3-Chloro-2-propene-1-ol + NAD+ <=> cis-3-Chloroallyl aldehyde + NADH + H+ (R05234, EC 1.1.1.1). Catalysed by alcohol dehydrogenase, propanol-preferring: adh.
  cis-3-Chloroallyl aldehyde <=> cis-3-Chloroacrylic acid. cis-3-Chloroallyl aldehyde + H2O <=> cis-3-Chloroacrylic acid + 2 H+ (R05238, EC 1.2.1.3). Catalysed by aldehyde dehydrogenase (NAD+): GAU_2061, GAU_3382.
  1,3,4,6-Tetrachloro-1,4-cyclohexadiene <=> 2,4,5-Trichloro-2,5-cyclohexadiene-1-ol. 1,3,4,6-Tetrachloro-1,4-cyclohexadiene + H2O <=> 2,4,5-Trichloro-2,5-cyclohexadiene-1-ol + Hydrochloric acid (R05369, EC 3.8.1.5). Catalysed by haloalkane dehalogenase: GAU_1241.
  2,4,5-Trichloro-2,5-cyclohexadiene-1-ol <=> 2,5-Dichloro-2,5-cyclohexadiene-1,4-diol. 2,4,5-Trichloro-2,5-cyclohexadiene-1-ol + H2O <=> 2,5-Dichloro-2,5-cyclohexadiene-1,4-diol + Hydrochloric acid (R05370, EC 3.8.1.5). Catalysed by haloalkane dehalogenase: GAU_1241.
  3-Vinylcatechol <=> 2-Hydroxy-6-oxoocta-2,4,7-trienoate. 3-Vinylcatechol + Oxygen <=> 2-Hydroxy-6-oxoocta-2,4,7-trienoate (R05404, EC 1.13.11.2). Catalysed by catechol 2,3-dioxygenase: GAU_2905.
  Benzoylacetyl-CoA <=> Benzoyl-CoA. Benzoylacetyl-CoA + CoA <=> Benzoyl-CoA + Acetyl-CoA (R05506, EC 2.3.1.16). Catalysed by acetyl-CoA acyltransferase: GAU_2756, fadI.
  Phenylpropanoate <=> cis-3-(Carboxy-ethyl)-3,5-cyclo-hexadiene-1,2-diol. Phenylpropanoate + Oxygen + NADH + H+ <=> cis-3-(Carboxy-ethyl)-3,5-cyclo-hexadiene-1,2-diol + NAD+ (R06782, EC 1.14.12.19). Catalysed by 3-phenylpropionate/trans-cinnamate dioxygenase ferredoxin component: GAU_3031.
  4-Chlorocatechol <=> 5-Chloro-2-hydroxymuconic semialdehyde. 4-Chlorocatechol + Oxygen <=> 5-Chloro-2-hydroxymuconic semialdehyde (R05406, EC 1.13.11.2). Catalysed by catechol 2,3-dioxygenase: GAU_2905.
  cis-2-Chloro-4-carboxymethylenebut-2-en-1,4-olide <=> 2-Chloromaleylacetate. cis-2-Chloro-4-carboxymethylenebut-2-en-1,4-olide + H2O <=> 2-Chloromaleylacetate (R05511, EC 3.1.1.45). Catalysed by carboxymethylenebutenolidase: GAU_1240, GAU_2194, GAU_3195.
  trans-4-Carboxymethylenebut-2-en-4-olide <=> 2-Maleylacetate. trans-4-Carboxymethylenebut-2-en-4-olide + H2O <=> 2-Maleylacetate (R06838, EC 3.1.1.45). Catalysed by carboxymethylenebutenolidase: GAU_1240, GAU_2194, GAU_3195.
  (4S,7R)-4-Isopropenyl-7-methyl-2-oxo-oxepanone <=> (3S)-6-Hydroxy-3-isopropenyl-heptanoate. (4S,7R)-4-Isopropenyl-7-methyl-2-oxo-oxepanone + H2O <=> (3S)-6-Hydroxy-3-isopropenyl-heptanoate (R06392, EC 3.1.1.83). Catalysed by epsilon-lactone hydrolase: GAU_2134.
  2,5-Dichloro-carboxymethylenebut-2-en-4-olide <=> 2,5-Dichloro-4-oxohex-2-enedioate. 2,5-Dichloro-carboxymethylenebut-2-en-4-olide + H2O <=> 2,5-Dichloro-4-oxohex-2-enedioate (R06835, EC 3.1.1.45). Catalysed by carboxymethylenebutenolidase: GAU_1240, GAU_2194, GAU_3195.
  1-Hydroxymethylnaphthalene <=> 1-Naphthaldehyde. 1-Hydroxymethylnaphthalene + NAD+ <=> 1-Naphthaldehyde + NADH + H+ (R06917, EC 1.1.1.1). Catalysed by alcohol dehydrogenase, propanol-preferring: adh.
  (2-Naphthyl)methanol <=> 2-Naphthaldehyde. (2-Naphthyl)methanol + NAD+ <=> 2-Naphthaldehyde + NADH + H+ (R06927, EC 1.1.1.1). Catalysed by alcohol dehydrogenase, propanol-preferring: adh.
  2-Phenylacetamide <=> Phenylacetic acid. 2-Phenylacetamide + H2O <=> Phenylacetic acid + Ammonia (R02540, EC 3.5.1.4). Catalysed by amidase: GAU_0235, GAU_1039, GAU_2302, GAU_2554.
  beta-1,2,3,4,5,6-Hexachlorocyclohexane <=> beta-2,3,4,5,6-Pentachlorocyclohexanol. beta-1,2,3,4,5,6-Hexachlorocyclohexane + H2O <=> beta-2,3,4,5,6-Pentachlorocyclohexanol + Hydrochloric acid (R07669, EC 3.8.1.5). Catalysed by haloalkane dehalogenase: GAU_1241.
  beta-2,3,4,5,6-Pentachlorocyclohexanol <=> beta-2,3,5,6-Tetrachloro-1,4-cyclohexanediol. beta-2,3,4,5,6-Pentachlorocyclohexanol + H2O <=> beta-2,3,5,6-Tetrachloro-1,4-cyclohexanediol + Hydrochloric acid (R07670, EC 3.8.1.5). Catalysed by haloalkane dehalogenase: GAU_1241.
  Benzamide <=> Benzoate. Benzamide + H2O <=> Benzoate + Ammonia (R05590, EC 3.5.1.4). Catalysed by amidase: GAU_0235, GAU_1039, GAU_2302, GAU_2554.
  Trinitrotoluene <=> 4-Hydroxylamino-2,6-dinitrotoluene. Trinitrotoluene + 2 NADPH + 2 H+ <=> 4-Hydroxylamino-2,6-dinitrotoluene + 2 NADP+ + H2O (R08014, EC 1.-.-.-). Catalysed by N-ethylmaleimide reductase: GAU_3541.
  2,4-Diamino-6-nitrotoluene <=> 2,4-Diamino-6-hydroxylaminotoluene (R08034, EC 1.12.99.6). Catalysed by uptake hydrogenase small subunit: GAU_0413; uptake hydrogenase large subunit: GAU_0412.
  Trinitrotoluene <=> 4-Hydroxylamino-2,6-dinitrotoluene. Trinitrotoluene + 2 NADH + 2 H+ <=> 4-Hydroxylamino-2,6-dinitrotoluene + 2 NAD+ + H2O (R08017, EC 1.-.-.-). Catalysed by N-ethylmaleimide reductase: GAU_3541.
  Trinitrotoluene <=> 2-Hydroxylamino-4,6-dinitrotoluene. Trinitrotoluene + 2 NADH + 2 H+ <=> 2-Hydroxylamino-4,6-dinitrotoluene + 2 NAD+ + H2O (R08042, EC 1.-.-.-). Catalysed by N-ethylmaleimide reductase: GAU_3541.
  5-Fluoromuconolactone <=> 2-Maleylacetate. 5-Fluoromuconolactone + H2O <=> 2-Maleylacetate + Hydrofluoric acid (R08120, EC 3.1.1.45). Catalysed by carboxymethylenebutenolidase: GAU_1240, GAU_2194, GAU_3195.
  4-Fluoromuconolactone <=> 2-Maleylacetate. 4-Fluoromuconolactone + H2O <=> 2-Maleylacetate + Hydrofluoric acid (R08121, EC 3.1.1.45). Catalysed by carboxymethylenebutenolidase: GAU_1240, GAU_2194, GAU_3195.
  2,3,5-Trichlorodienelactone <=> 2,3,5-Trichloromaleylacetate. 2,3,5-Trichlorodienelactone + H2O <=> 2,3,5-Trichloromaleylacetate (R09136, EC 3.1.1.45). Catalysed by carboxymethylenebutenolidase: GAU_1240, GAU_2194, GAU_3195.
  3-Chloro-2-methyldienelactone <=> 3-Chloro-2-methylmaleylacetate. 3-Chloro-2-methyldienelactone + H2O <=> 3-Chloro-2-methylmaleylacetate (R09220, EC 3.1.1.45). Catalysed by carboxymethylenebutenolidase: GAU_1240, GAU_2194, GAU_3195.
  2-Chloro-5-methyl-cis-dienelactone <=> 2-Chloro-5-methylmaleylacetate. 2-Chloro-5-methyl-cis-dienelactone + H2O <=> 2-Chloro-5-methylmaleylacetate (R09222, EC 3.1.1.45). Catalysed by carboxymethylenebutenolidase: GAU_1240, GAU_2194, GAU_3195.
  3,24-Dioxocholest-4-en-26-oyl-CoA <=> 3-Oxochol-4-en-24-oyl-CoA. 3,24-Dioxocholest-4-en-26-oyl-CoA + CoA <=> 3-Oxochol-4-en-24-oyl-CoA + Propanoyl-CoA (R13467, EC 2.3.1.16). Catalysed by acetyl-CoA acyltransferase: GAU_2756, fadI.
  3,22-Dioxochol-4-en-24-oyl-CoA <=> 3-Oxopregnene-20-carboxyl-CoA. 3,22-Dioxochol-4-en-24-oyl-CoA + CoA <=> 3-Oxopregnene-20-carboxyl-CoA + Acetyl-CoA (R13471, EC 2.3.1.16). Catalysed by acetyl-CoA acyltransferase: GAU_2756, fadI.
  3-[(3aS,4S,5R,7aS)-5-Hydroxy-7a-methyl-1-oxooctahydro-1H-inden-4-yl]-3-oxopropanoyl-CoA <=> (3aS,4S,5R,7aS)-5-Hydroxy-7a-methyl-1-oxooctahydro-1H-indene-4-carboxyl-CoA + Acetyl-CoA. 3-[(3aS,4S,5R,7aS)-5-Hydroxy-7a-methyl-1-oxooctahydro-1H-inden-4-yl]-3-oxopropanoyl-CoA + CoA <=> (3aS,4S,5R,7aS)-5-Hydroxy-7a-methyl-1-oxooctahydro-1H-indene-4-carboxyl-CoA + Acetyl-CoA (R13479, EC 2.3.1.16). Catalysed by acetyl-CoA acyltransferase: GAU_2756, fadI.
  9-Carboxy-6-methyl-3,7-dioxononanoyl-CoA <=> 7-Carboxy-4-methyl-5-oxoheptanoyl-CoA. 9-Carboxy-6-methyl-3,7-dioxononanoyl-CoA + CoA <=> 7-Carboxy-4-methyl-5-oxoheptanoyl-CoA + Acetyl-CoA (R13483, EC 2.3.1.16). Catalysed by acetyl-CoA acyltransferase: GAU_2756, fadI.

## Other genes on the map
  GAU_0797: alpha-methylacyl-CoA racemase [K01796; EC 5.1.99.4]
  GAU_2555: alkanesulfonate monooxygenase [K17228; EC 1.14.14.35]
  GAU_3740: hypothetical protein [K26933; EC 4.2.99.25]

## Modules complete in this genome
  Pentose phosphate pathway, non-oxidative phase, fructose-6P => ribose-5P (M00007)
  Phosphate acetyltransferase-acetate kinase pathway, acetyl-CoA => acetate (M00579)
  CAM (Crassulacean acid metabolism), dark (M00168)
